One subsystem of NM10 (wtscott31/megasphaera-mjr8396c-gem), a genome-scale metabolic model of an organism or community that the file does not name: 42 reactions and 4 genes.

1. Succinyl-CoA:acetyl-CoA C-acyltransferase, EC 2.3.1.16, 2.3.1.9
   CoA + 3-Oxoadipyl-CoA -> Acetyl-CoA + Succinyl-CoA  (cytosol)
   Genes: APHY01000020_1_43 or APHY01000020_1_44

2. Acetyl-CoA:acetyl-CoA C-acetyltransferase, EC 2.3.1.16, 2.3.1.9
   2 Acetyl-CoA <-> CoA + Acetoacetyl-CoA  (cytosol)
   Genes: APHY01000020_1_43 or APHY01000020_1_44

3. (S)-3-Hydroxybutanoyl-CoA:NAD+ oxidoreductase, EC 1.1.1.35
   NAD + (S)-3-Hydroxybutyryl-CoA <-> H+ + NADH + Acetoacetyl-CoA  (cytosol)
   Genes: APHY01000015_1_21

4. acetyl-CoA:propanoyl-CoA 2-C-acetyltransferase, EC 2.3.1.16, 2.3.1.9
   Acetyl-CoA + Propionyl-CoA <-> CoA + 2-Methylacetoacetyl-CoA  (cytosol)
   Genes: APHY01000020_1_43 or APHY01000020_1_44

5. butanoyl-CoA:acetyl-CoA C-butanoyltransferase, EC 2.3.1.16, 2.3.1.9
   Acetyl-CoA + Butyryl-CoA <-> CoA + 3-Oxohexanoyl-CoA  (cytosol)
   Genes: APHY01000020_1_43 or APHY01000020_1_44

6. (S)-Hydroxyhexanoyl-CoA:NAD+ oxidoreductase, EC 1.1.1.35
   NAD + (S)-Hydroxyhexanoyl-CoA <-> H+ + NADH + 3-Oxohexanoyl-CoA  (cytosol)
   Genes: APHY01000015_1_21

7. Octanoyl-CoA:acetyl-CoA C-acyltransferase, EC 2.3.1.16, 2.3.1.9
   Acetyl-CoA + Octanoyl-CoA <-> CoA + 3-Oxodecanoyl-CoA  (cytosol)
   Genes: APHY01000020_1_43 or APHY01000020_1_44

8. (S)-Hydroxydecanoyl-CoA:NAD+ oxidoreductase, EC 1.1.1.35
   NAD + (S)-Hydroxydecanoyl-CoA <-> H+ + NADH + 3-Oxodecanoyl-CoA  (cytosol)
   Genes: APHY01000015_1_21

9. myristoyl-CoA:acetylCoA C-myristoyltransferase, EC 2.3.1.16, 2.3.1.9
   Acetyl-CoA + Myristoyl-CoA <-> CoA + 3-Oxopalmitoyl-CoA  (cytosol)
   Genes: APHY01000020_1_43 or APHY01000020_1_44

10. (S)-3-Hydroxyhexadecanoyl-CoA:NAD+ oxidoreductase, EC 1.1.1.35
   NAD + (S)-3-Hydroxyhexadecanoyl-CoA <-> H+ + NADH + 3-Oxopalmitoyl-CoA  (cytosol)
   Genes: APHY01000015_1_21

11. Decanoyl-CoA:acetyl-CoA C-acyltransferase, EC 2.3.1.16, 2.3.1.9
   Acetyl-CoA + Decanoyl-CoA <-> CoA + 3-Oxododecanoyl-CoA  (cytosol)
   Genes: APHY01000020_1_43 or APHY01000020_1_44

12. (S)-3-Hydroxydodecanoyl-CoA:NAD+ oxidoreductase, EC 1.1.1.35
   NAD + (S)-3-Hydroxydodecanoyl-CoA <-> H+ + NADH + 3-Oxododecanoyl-CoA  (cytosol)
   Genes: APHY01000015_1_21

13. Hexanoyl-CoA:acetyl-CoA C-acyltransferase, EC 2.3.1.16, 2.3.1.9
   Acetyl-CoA + Hexanoyl-CoA <-> CoA + 3-Oxooctanoyl-CoA  (cytosol)
   Genes: APHY01000020_1_43 or APHY01000020_1_44

14. (S)-Hydroxyoctanoyl-CoA:NAD+ oxidoreductase, EC 1.1.1.35
   NAD + (S)-Hydroxyoctanoyl-CoA <-> H+ + NADH + 3-Oxooctanoyl-CoA  (cytosol)
   Genes: APHY01000015_1_21

15. rxn03796, EC 2.3.1.16, 2.3.1.9
   CoA + Benzoyl acetyl-CoA <-> H+ + Acetyl-CoA + Benzoyl-CoA  (cytosol)
   Genes: APHY01000020_1_43 or APHY01000020_1_44

16. Acyl-CoA:acetyl-CoA C-acyltransferase, EC 2.3.1.16, 2.3.1.9
   Acetyl-CoA + Acyl-CoA <-> CoA + 3-Oxoacyl-CoA  (cytosol)
   Genes: APHY01000020_1_43 or APHY01000020_1_44

17. (3S)-3-Hydroxyacyl-CoA:NAD+ oxidoreductase, EC 1.1.1.35
   NAD + (S)-3-Hydroxyacyl-CoA <-> H+ + NADH + 3-Oxoacyl-CoA  (cytosol)
   Genes: APHY01000015_1_21

18. Lauroyl-CoA:acetyl-CoA C-acyltransferase, EC 2.3.1.16, 2.3.1.9
   Acetyl-CoA + Lauroyl-CoA <-> CoA + 3-Oxotetradecanoyl-CoA  (cytosol)
   Genes: APHY01000020_1_43 or APHY01000020_1_44

19. (S)-3-Hydroxytetradecanoyl-CoA:NAD+ oxidoreductase, EC 1.1.1.35
   H+ + NADH + 3-Oxotetradecanoyl-CoA -> NAD + (S)-3-Hydroxytetradecanoyl-CoA  (cytosol)
   Genes: APHY01000015_1_21

20. rxn07681, EC 2.3.1.16, 2.3.1.9
   Acetyl-CoA + OPC6-CoA <-> CoA + 3-Oxo-OPC8-CoA  (cytosol)
   Genes: APHY01000020_1_43 or APHY01000020_1_44

21. rxn07680, EC 1.1.1.35
   NAD + 3-Hydroxy-OPC8-CoA <-> H+ + NADH + 3-Oxo-OPC8-CoA  (cytosol)
   Genes: APHY01000015_1_21

22. rxn07685, EC 2.3.1.16, 2.3.1.9
   Acetyl-CoA + OPC4-CoA <-> CoA + 3-Oxo-OPC6-CoA  (cytosol)
   Genes: APHY01000020_1_43 or APHY01000020_1_44

23. rxn07684, EC 1.1.1.35
   NAD + 3-Hydroxy-OPC6-CoA <-> H+ + NADH + 3-Oxo-OPC6-CoA  (cytosol)
   Genes: APHY01000015_1_21

24. rxn07689, EC 2.3.1.16, 2.3.1.9
   Acetyl-CoA + (+)-7-Isojasmonic acid CoA <-> CoA + 3-Oxo-OPC4-CoA  (cytosol)
   Genes: APHY01000020_1_43 or APHY01000020_1_44

25. rxn07688, EC 1.1.1.35
   NAD + 3-Hydroxy-OPC4-CoA <-> H+ + NADH + 3-Oxo-OPC4-CoA  (cytosol)
   Genes: APHY01000015_1_21

26. rxn07727, EC 2.3.1.16, 2.3.1.9
   Acetyl-CoA + (4Z,7Z,10Z,13Z,16Z,19Z)-Docosahexaenoyl-CoA <-> CoA + (6Z,9Z,12Z,15Z,18Z,21Z)-3-Oxotetracosahexa-6,9,12,15,18,21-enoyl-CoA  (cytosol)
   Genes: APHY01000020_1_43 or APHY01000020_1_44

27. rxn07743, EC 2.3.1.16, 2.3.1.9
   Acetyl-CoA + (4Z,7Z,10Z,13Z,16Z)-Docosapentaenoyl-CoA <-> CoA + (6Z,9Z,12Z,15Z,18Z)-3-Oxotetracosapenta-6,9,12,15,18-enoyl-CoA  (cytosol)
   Genes: APHY01000020_1_43 or APHY01000020_1_44

28. 7-methyl-3-oxo-6-octenoyl-CoA:acetyl-CoA C-acyltransferase, EC 2.3.1.16, 2.3.1.9
   CoA + 7-Methyl-3-oxo-6-octenoyl-CoA <-> Acetyl-CoA + 5-Methylhex-4-enoyl-CoA  (cytosol)
   Genes: APHY01000020_1_43 or APHY01000020_1_44

29. 3-methylcrotonyl-CoA:acetyl-CoA C-acyltransferase, EC 2.3.1.16, 2.3.1.9
   CoA + 5-Methyl-3-oxo-4-hexenoyl-CoA <-> H+ + Acetyl-CoA + Dimethylacryloyl-CoA  (cytosol)
   Genes: APHY01000020_1_43 or APHY01000020_1_44

30. (S)-3-Hydroxybutanoyl-CoA hydro-lyase, EC 4.2.1.55
   (S)-3-Hydroxybutyryl-CoA <-> H2O + Crotonyl-CoA  (cytosol)
   Genes: APHY01000015_1_22

31. (3R)-3-Hydroxybutanoyl-CoA hydro-lyase, EC 4.2.1.55
   (R)-3-Hydroxybutanoyl-CoA <-> H2O + Crotonyl-CoA  (cytosol)
   Genes: APHY01000015_1_22

32. rxn03874, EC 4.2.1.55
   H+ + H2O + Crotonyl-CoA <-> 3-Hydroxybutanoyl-CoA  (cytosol)
   Genes: APHY01000015_1_22

33. 3alpha,7alpha,24-trihydroxy-5beta-cholestanoyl-CoA:NAD+ oxidoreductase, EC 1.1.1.35
   NAD + 3alpha,7alpha,24-Trihydroxy-5beta-cholestanoyl-CoA <-> H+ + NADH + 3alpha,7alpha-Dihydroxy-5beta-24-oxocholestanoyl-CoA  (cytosol)
   Genes: APHY01000015_1_21

34. acetyl-CoA C-acyltransferase, putative / 3-ketoacyl-CoA thiolase, putative, EC 2.3.1.16, 2.3.1.9
   CoA + 3alpha,7alpha-Dihydroxy-5beta-24-oxocholestanoyl-CoA -> Propionyl-CoA + Chenodeoxyglycocholoyl-CoA  (cytosol)
   Genes: APHY01000020_1_43 or APHY01000020_1_44

35. 3alpha,7alpha,12alpha,24-tetrahydroxy-5beta-cholestanoyl-CoA:NAD+ oxidoreductase, EC 1.1.1.35
   NAD + 3alpha,7alpha,12alpha,24-Tetrahydroxy-5beta-cholestanoyl-CoA <-> H+ + NADH + 3alpha,7alpha,12alpha-Trihydroxy-5beta-24-oxocholestanoyl-CoA  (cytosol)
   Genes: APHY01000015_1_21

36. 3alpha,7alpha,12alpha,24-tetrahydroxy-5beta-cholestanoyl-CoA:NAD+ oxidoreductase, EC 1.1.1.35
   NAD + (24R,25R)-3alpha,7alpha,12alpha,24-Tetrahydroxy-5beta-cholestan-26- oyl-CoA <-> H+ + NADH + 3alpha,7alpha,12alpha-Trihydroxy-5beta-24-oxocholestanoyl-CoA  (cytosol)
   Genes: APHY01000015_1_21

37. (3S)-3-Hydroxyacyl-CoA:NAD+ oxidoreductase, EC 1.1.1.35
   NAD + (Hydroxymethylphenyl)succinyl-CoA <-> H+ + NADH + Benzoylsuccinyl-CoA  (cytosol)
   Genes: APHY01000015_1_21

38. (S)-3-hydroxyacyl-CoA:NAD+ oxidoreductase, EC 1.1.1.35
   H+ + NADH + 3-Oxoadipyl-CoA -> NAD + (3S)-3-Hydroxyadipyl-CoA  (cytosol)
   Genes: APHY01000015_1_21

39. 3-hydroxy-5-methylhex-4-enoyl-CoA:NAD+ oxidoreductase, EC 1.1.1.35
   NAD + 3-Hydroxy-5-methylhex-4-enoyl-CoA <-> H+ + NADH + 5-Methyl-3-oxo-4-hexenoyl-CoA  (cytosol)
   Genes: APHY01000015_1_21

40. 3-hydroxyacyl-CoA dehydrogenase (3-oxooctadecanoyl-CoA), EC 1.1.1.35
   NAD + (S)-3-Hydroxyoctadecanoyl-CoA -> H+ + NADH + 3-Oxostearoyl-CoA  (cytosol)
   Genes: APHY01000015_1_21

41. 3-ketoacyl-CoA thiolase, EC 2.3.1.16, 2.3.1.9
   CoA + 3-Oxostearoyl-CoA -> H+ + Acetyl-CoA + Palmitoyl-CoA  (cytosol)
   Genes: APHY01000020_1_43 or APHY01000020_1_44

42. 3-Hydroxy-2-methylpropanoate:NAD+ oxidoreductase, EC 1.1.1.35
   NAD + (2R)-3-hydroxy-2-methylpropanoate <-> H+ + NADH + (2S)-2-methyl-3-oxopropanoate  (cytosol)
   Genes: APHY01000015_1_21

Genes: APHY01000020_1_43, APHY01000020_1_44, APHY01000015_1_21, APHY01000015_1_22

Subsystem: pyruvate fermentation to butanol II (engineered)